Vitamin b6 metabolism in Saccharomyces cerevisiae S288C
Subsystem of The Consensus Genome-Scale Metabolic Model of Yeast (hongzhonglu/digital_cell_course), a genome-scale metabolic model of Saccharomyces cerevisiae S288C. It holds 4 reactions and 5 genes.

1. 4-hydroxy-L-threonine synthase, EC 4.2.3.1
   4-(phosphonooxy)-L-threonine + H2O -> 4-hydroxy-L-threonine + phosphate  (cytoplasm)
   Genes: THR4
   Evidence: PMID 8082795

2. pyridoxamine phosphatase
   H2O + pyridoxamine 5'-phosphate -> phosphate + pyridoxamine  (cytoplasm)

3. D-ribose 5-phosphate,D-glyceraldehyde 3-phosphate pyridoxal 5-phosphate-lyase (glutamine-hydrolyzing), EC 4.3.3.6, 3.5.1.2
   glyceraldehyde 3-phosphate + L-glutamine + aldehydo-D-ribose 5-phosphate <-> H+ + 3 H2O + L-glutamate + phosphate + pyridoxal 5'-phosphate  (cytoplasm)
   Genes: SNO3 or SNO2
   Note: added after new annotation (PR #142) | MetaNetX ID curated (PR #220)

4. D-ribulose 5-phosphate,D-glyceraldehyde 3-phosphate pyridoxal 5-phosphate-lyase, EC 4.3.3.6, 3.5.1.2
   D-ribulose 5-phosphate + glyceraldehyde 3-phosphate + L-glutamine <-> H+ + 3 H2O + L-glutamate + phosphate + pyridoxal 5'-phosphate  (cytoplasm)
   Genes: SNZ3 or SNZ2
   Note: added after new annotation (PR #142)